Pathway: Biosynthesis of nucleotide sugars - Polaromonas sp. Pch-P
KEGG pathway poo01250
Organism: Polaromonas sp. Pch-P (Prokaryotes > Bacteria > Betaproteobacteria > Polaromonas)
The steps and any description are KEGG's general ones. This genome's genes are matched to them by orthology.
Class: Pathway map

UDP-MurNAc biosynthesis, Fru-6P => UDP-MurNAc (module M00995, complete in this genome)
1) D-Fructose 6-phosphate => D-Glucosamine 6-phosphate. L-Glutamine + D-Fructose 6-phosphate <=> L-Glutamate + D-Glucosamine 6-phosphate (R00768, EC 2.6.1.16). Catalysed by glutamine---fructose-6-phosphate transaminase (isomerizing): glmS (F7R28_20865).
2) D-Glucosamine 6-phosphate => alpha-D-Glucosamine 1-phosphate. alpha-D-Glucosamine 1-phosphate <=> D-Glucosamine 6-phosphate (R02060, EC 5.4.2.10). Catalysed by phosphoglucosamine mutase: glmM (F7R28_15340).
3) alpha-D-Glucosamine 1-phosphate => N-Acetyl-alpha-D-glucosamine 1-phosphate. Acetyl-CoA + alpha-D-Glucosamine 1-phosphate <=> CoA + N-Acetyl-alpha-D-glucosamine 1-phosphate (R05332, EC 2.3.1.157). Catalysed by bifunctional UDP-N-acetylglucosamine pyrophosphorylase / glucosamine-1-phosphate N-acetyltransferase: glmU (F7R28_20910).
4) N-Acetyl-alpha-D-glucosamine 1-phosphate => UDP-N-acetyl-alpha-D-glucosamine. UTP + N-Acetyl-alpha-D-glucosamine 1-phosphate <=> Diphosphate + UDP-N-acetyl-alpha-D-glucosamine (R00416, EC 2.7.7.23). Catalysed by bifunctional UDP-N-acetylglucosamine pyrophosphorylase / glucosamine-1-phosphate N-acetyltransferase: glmU.
5) UDP-N-acetyl-alpha-D-glucosamine => UDP-N-acetyl-3-(1-carboxyvinyl)-D-glucosamine. Phosphoenolpyruvate + UDP-N-acetyl-alpha-D-glucosamine <=> UDP-N-acetyl-3-(1-carboxyvinyl)-D-glucosamine + Orthophosphate (R00660, EC 2.5.1.7). Catalysed by UDP-N-acetylglucosamine 1-carboxyvinyltransferase: murA (F7R28_20285).
6) UDP-N-acetyl-3-(1-carboxyvinyl)-D-glucosamine => UDP-N-acetylmuramate. UDP-N-acetylmuramate + NAD+ <=> UDP-N-acetyl-3-(1-carboxyvinyl)-D-glucosamine + NADH + H+ (R03191, EC 1.3.1.98). Catalysed by UDP-N-acetylmuramate dehydrogenase: murB (F7R28_08545). Alternatively: UDP-N-acetylmuramate + NADP+ <=> UDP-N-acetyl-3-(1-carboxyvinyl)-D-glucosamine + NADPH + H+ (R03192, EC 1.3.1.98). Catalysed by UDP-N-acetylmuramate dehydrogenase: murB.

ADP-LDmanHep biosynthesis, sedoheptulose-7P => ADP-LDmanHep (module M00064, complete in this genome)
1) Sedoheptulose 7-phosphate <=> D-glycero-beta-D-manno-Heptose 7-phosphate (R05645, EC 5.3.1.28). Catalysed by D-sedoheptulose 7-phosphate isomerase: F7R28_04520.
2) D-glycero-beta-D-manno-Heptose 7-phosphate => D-glycero-beta-D-manno-Heptose 1,7-bisphosphate. ATP + D-glycero-beta-D-manno-Heptose 7-phosphate <=> ADP + D-glycero-beta-D-manno-Heptose 1,7-bisphosphate (R05646, EC 2.7.1.167). Catalysed by D-glycero-beta-D-manno-heptose-7-phosphate kinase: rfaE1 (F7R28_09235).
3) D-glycero-beta-D-manno-Heptose 1,7-bisphosphate => D-glycero-beta-D-manno-Heptose 1-phosphate. D-glycero-beta-D-manno-Heptose 1,7-bisphosphate + H2O <=> D-glycero-beta-D-manno-Heptose 1-phosphate + Orthophosphate (R05647, EC 3.1.3.82). Catalysed by D-glycero-D-manno-heptose 1,7-bisphosphate phosphatase: gmhB (F7R28_00250).
4) D-glycero-beta-D-manno-Heptose 1-phosphate => ADP-D-glycero-beta-D-manno-heptose. ATP + D-glycero-beta-D-manno-Heptose 1-phosphate <=> Diphosphate + ADP-D-glycero-beta-D-manno-heptose (R05644, EC 2.7.7.70). Catalysed by D-glycero-beta-D-manno-heptose 1-phosphate adenylyltransferase: rfaE2 (F7R28_01570).
5) ADP-D-glycero-beta-D-manno-heptose <=> ADP-L-glycero-beta-D-manno-heptose (R05176, EC 5.1.3.20). Catalysed by ADP-L-glycero-D-manno-heptose 6-epimerase: rfaD (F7R28_09230).

CMP-KDO biosynthesis, ribulose-5P => CMP-KDO (module M00063, complete in this genome)
1) D-Ribulose 5-phosphate => D-Arabinose 5-phosphate. D-Arabinose 5-phosphate <=> D-Ribulose 5-phosphate (R01530, EC 5.3.1.13). Catalysed by arabinose-5-phosphate isomerase: F7R28_02580.
2) D-Arabinose 5-phosphate => 3-Deoxy-D-manno-octulosonate 8-phosphate. 3-Deoxy-D-manno-octulosonate 8-phosphate + Orthophosphate <=> Phosphoenolpyruvate + D-Arabinose 5-phosphate + H2O (R03254, EC 2.5.1.55). Catalysed by 2-dehydro-3-deoxyphosphooctonate aldolase (KDO 8-P synthase): kdsA (F7R28_16445).
3) 3-Deoxy-D-manno-octulosonate 8-phosphate => 3-Deoxy-D-manno-octulosonate. 3-Deoxy-D-manno-octulosonate 8-phosphate + H2O <=> 3-Deoxy-D-manno-octulosonate + Orthophosphate (R03350, EC 3.1.3.45). Catalysed by 3-deoxy-D-manno-octulosonate 8-phosphate phosphatase (KDO 8-P phosphatase): F7R28_02575.
4) 3-Deoxy-D-manno-octulosonate => CMP-3-deoxy-D-manno-octulosonate. CTP + 3-Deoxy-D-manno-octulosonate <=> Diphosphate + CMP-3-deoxy-D-manno-octulosonate (R03351, EC 2.7.7.38). Catalysed by 3-deoxy-manno-octulosonate cytidylyltransferase (CMP-KDO synthetase): kdsB (F7R28_13010).

dTDP-L-Rha biosynthesis, Glc-1P => dTDP-L-Rha (module M00793, complete in this genome)
1) D-Glucose 1-phosphate => dTDP-glucose. dTTP + D-Glucose 1-phosphate <=> Diphosphate + dTDP-glucose (R02328, EC 2.7.7.24). Catalysed by glucose-1-phosphate thymidylyltransferase: rfbA (F7R28_05755).
2) dTDP-glucose => dTDP-4-oxo-6-deoxy-D-glucose. dTDP-glucose <=> dTDP-4-oxo-6-deoxy-D-glucose + H2O (R06513, EC 4.2.1.46). Catalysed by dTDP-glucose 4,6-dehydratase: rfbB (F7R28_05745).
3) dTDP-4-oxo-6-deoxy-D-glucose <=> dTDP-4-dehydro-beta-L-rhamnose (R06514, EC 5.1.3.13). Catalysed by dTDP-4-dehydrorhamnose 3,5-epimerase: rfbC (F7R28_05760).
4) dTDP-4-dehydro-beta-L-rhamnose => dTDP-L-rhamnose. dTDP-L-rhamnose + NADP+ <=> dTDP-4-dehydro-beta-L-rhamnose + NADPH + H+ (R02777, EC 1.1.1.133). Catalysed by dTDP-4-dehydrorhamnose reductase: rfbD (F7R28_05750), F7R28_05950.

UDP-MurNAc biosynthesis, anhMurNAc => UDP-MurNAc (module M00996, complete in this genome)
1) 1,6-Anhydro-N-acetyl-beta-muramate => N-Acetylmuramic acid 6-phosphate. ATP + 1,6-Anhydro-N-acetyl-beta-muramate + H2O <=> ADP + N-Acetylmuramic acid 6-phosphate (R12755, EC 2.7.1.170). Catalysed by anhydro-N-acetylmuramic acid kinase: F7R28_21135.
2) N-Acetylmuramic acid 6-phosphate => N-Acetylmuramate. N-Acetylmuramic acid 6-phosphate + H2O <=> N-Acetylmuramate + Orthophosphate (R11785, EC 3.1.3.105). Catalysed by N-acetyl-D-muramate 6-phosphate phosphatase: gph (F7R28_09300).
3) N-Acetylmuramate => N-Acetylmuramic acid alpha-1-phosphate. N-Acetylmuramate + ATP <=> N-Acetylmuramic acid alpha-1-phosphate + ADP (R11024, EC 2.7.1.221). Catalysed by N-acetylmuramate 1-kinase: F7R28_02415.
4) N-Acetylmuramic acid alpha-1-phosphate => UDP-N-acetylmuramate. N-Acetylmuramic acid alpha-1-phosphate + UTP <=> UDP-N-acetylmuramate + Diphosphate (R11025, EC 2.7.7.99). Catalysed by N-acetyl-alpha-D-muramate 1-phosphate uridylyltransferase: F7R28_02315.

dTDP-Qui4NAc biosynthesis, Glc-1P => dTDP-Qui4NAc (module M01026, complete in this genome)
1) D-Glucose 1-phosphate => dTDP-glucose. Reaction R02328 (rfbA), as in step 1 of module M00793.
2) dTDP-glucose => dTDP-4-oxo-6-deoxy-D-glucose. Reaction R06513 (rfbB), as in step 2 of module M00793.
3) dTDP-4-oxo-6-deoxy-D-glucose => dTDP-4-amino-4,6-dideoxy-D-glucose. dTDP-4-amino-4,6-dideoxy-D-glucose + 2-Oxoglutarate <=> dTDP-4-oxo-6-deoxy-D-glucose + L-Glutamate (R02773, EC 2.6.1.33). Catalysed by dTDP-4-amino-4,6-dideoxy-D-glucose transaminase: F7R28_01735.
4) dTDP-4-amino-4,6-dideoxy-D-glucose => dTDP-4-acetamido-4,6-dideoxy-D-glucose. Acetyl-CoA + dTDP-4-amino-4,6-dideoxy-D-glucose <=> CoA + dTDP-4-acetamido-4,6-dideoxy-D-glucose (R10174, EC 2.3.1.209). Catalysed by dTDP-4-amino-4,6-dideoxy-D-glucose acyltransferase: F7R28_01730.

UDP-QuiNAc biosynthesis, UDP-GlcNAc => UDP-QuiNAc (module M01009, complete in this genome)
1) UDP-N-acetyl-alpha-D-glucosamine => UDP-2-acetamido-4-dehydro-2,6-dideoxyglucose. UDP-N-acetyl-alpha-D-glucosamine <=> UDP-2-acetamido-4-dehydro-2,6-dideoxyglucose + H2O (R10266, EC 4.2.1.135). Catalysed by UDP-N-acetylglucosamine 4,6-dehydratase: F7R28_05765.
2) UDP-2-acetamido-4-dehydro-2,6-dideoxyglucose => UDP-2-acetamido-2,6-dideoxy-alpha-D-glucose. UDP-2-acetamido-4-dehydro-2,6-dideoxyglucose + NADPH + H+ <=> UDP-2-acetamido-2,6-dideoxy-alpha-D-glucose + NADP+ (R12556, EC 1.1.1.426). Catalysed by UDP-N-acetyl-alpha-D-quinovosamine dehydrogenase: F7R28_05980. Alternatively: UDP-2-acetamido-4-dehydro-2,6-dideoxyglucose + NADH + H+ <=> UDP-2-acetamido-2,6-dideoxy-alpha-D-glucose + NAD+ (R12760, EC 1.1.1.426). Catalysed by UDP-N-acetyl-alpha-D-quinovosamine dehydrogenase: F7R28_05980.

GDP-Man biosynthesis, Fru-6P => GDP-Man (module M01000, complete in this genome)
1) D-Fructose 6-phosphate <=> D-Mannose 6-phosphate. D-Mannose 6-phosphate <=> D-Fructose 6-phosphate (R00772, EC 5.3.1.8). Catalysed by mannose-1-phosphate guanylyltransferase / mannose-6-phosphate isomerase: F7R28_05780.
2) D-Mannose 6-phosphate <=> D-Mannose 1-phosphate (R01818, EC 5.4.2.8). Catalysed by phosphomannomutase: F7R28_08700.
3) D-Mannose 1-phosphate => GDP-mannose. GTP + D-Mannose 1-phosphate <=> Diphosphate + GDP-mannose (R00885, EC 2.7.7.13). Catalysed by mannose-1-phosphate guanylyltransferase / mannose-6-phosphate isomerase: F7R28_05780.

GDP-L-Fuc biosynthesis, GDP-Man => GDP-L-Fuc (module M01016, complete in this genome)
1) GDP-mannose => GDP-4-dehydro-6-deoxy-D-mannose. GDP-mannose <=> GDP-4-dehydro-6-deoxy-D-mannose + H2O (R00888, EC 4.2.1.47). Catalysed by GDPmannose 4,6-dehydratase: gmd (F7R28_05790).
2) GDP-4-dehydro-6-deoxy-D-mannose => GDP-L-fucose. GDP-L-fucose + NADP+ <=> GDP-4-dehydro-6-deoxy-D-mannose + NADPH + H+ (R05692, EC 1.1.1.271). Catalysed by GDP-L-fucose synthase: F7R28_05785.

UDP-Glc biosynthesis, Glc => UDP-Glc (module M00549, partly present)
1) alpha-D-Glucose => alpha-D-Glucose 6-phosphate. ATP + alpha-D-Glucose <=> ADP + alpha-D-Glucose 6-phosphate (R01786, EC 2.7.1.2). Catalysed by glucokinase: F7R28_21015.
2) alpha-D-Glucose 6-phosphate => D-Glucose 1-phosphate. Reaction R00959. No gene is listed for this step.
3) D-Glucose 1-phosphate => UDP-glucose. UTP + D-Glucose 1-phosphate <=> Diphosphate + UDP-glucose (R00289, EC 2.7.7.9). Catalysed by UTP--glucose-1-phosphate uridylyltransferase: galU (F7R28_18910).

UDP-L-FucNAc biosynthesis, UDP-GlcNAc => UDP-L-FucNAc (module M00923, partly present)
1) UDP-N-acetyl-alpha-D-glucosamine => UDP-2-acetamido-2,6-dideoxy-beta-L-arabino-hexos-4-ulose. UDP-N-acetyl-alpha-D-glucosamine <=> UDP-2-acetamido-2,6-dideoxy-beta-L-arabino-hexos-4-ulose + H2O (R09697, EC 4.2.1.115). Catalysed by UDP-N-acetylglucosamine 4,6-dehydratase: F7R28_05955.
2) UDP-2-acetamido-2,6-dideoxy-beta-L-arabino-hexos-4-ulose => UDP-2-acetamido-2,6-dideoxy-beta-L-lyxo-4-hexulose. Reaction R12553. No gene is listed for this step.
3) UDP-2-acetamido-2,6-dideoxy-beta-L-lyxo-4-hexulose => UDP-2-acetamido-2,6-dideoxy-beta-L-talose. Reaction R12552. No gene is listed for this step.
4) UDP-2-acetamido-2,6-dideoxy-beta-L-talose <=> UDP-N-acetyl-beta-L-fucosamine (R10676, EC 5.1.3.28). Catalysed by UDP-N-acetyl-L-fucosamine synthase: F7R28_05960.

GDP-DDmanHep biosynthesis, sedoheptulose-7P => GDP-DDmanHep (module M01028, partly present)
1) Sedoheptulose 7-phosphate <=> D-glycero-alpha-D-manno-Heptose 7-phosphate (R09769, EC 5.3.1.28). Catalysed by D-sedoheptulose 7-phosphate isomerase: F7R28_04520.
2) D-glycero-alpha-D-manno-Heptose 7-phosphate => D-glycero-alpha-D-manno-Heptose 1,7-bisphosphate. Reaction R09770. No gene is listed for this step.
3) D-glycero-alpha-D-manno-Heptose 1,7-bisphosphate => D-glycero-alpha-D-manno-Heptose 1-phosphate. D-glycero-alpha-D-manno-Heptose 1,7-bisphosphate + H2O <=> D-glycero-alpha-D-manno-Heptose 1-phosphate + Orthophosphate (R09771, EC 3.1.3.83). Catalysed by D-glycero-D-manno-heptose 1,7-bisphosphate phosphatase: gmhB.
4) D-glycero-alpha-D-manno-Heptose 1-phosphate => GDP-D-glycero-alpha-D-manno-heptose. Reaction R09772. No gene is listed for this step.

Further reactions
  CDP-4-dehydro-6-deoxy-D-glucose => CDP-4-dehydro-3,6-dideoxy-D-glucose. CDP-4-dehydro-3,6-dideoxy-D-glucose + NAD+ + H2O <=> CDP-4-dehydro-6-deoxy-D-glucose + NADH + H+ (R03391, EC 1.17.1.1). Catalysed by CDP-4-dehydro-6-deoxyglucose reductase, E3: F7R28_18985.
  CDP-4-dehydro-6-deoxy-D-glucose => CDP-4-dehydro-3,6-dideoxy-D-glucose. CDP-4-dehydro-3,6-dideoxy-D-glucose + NADP+ + H2O <=> CDP-4-dehydro-6-deoxy-D-glucose + NADPH + H+ (R03392, EC 1.17.1.1). Catalysed by CDP-4-dehydro-6-deoxyglucose reductase, E3: F7R28_18985.
  myo-Inositol => D-Glucuronate. myo-Inositol + Oxygen <=> D-Glucuronate + H2O (R01184, EC 1.13.99.1). Catalysed by inositol oxygenase: F7R28_02705.
  UDP-N-acetyl-alpha-D-glucosamine <=> UDP-N-acetyl-D-mannosamine (R00420, EC 5.1.3.14). Catalysed by UDP-N-acetylglucosamine 2-epimerase (non-hydrolysing): F7R28_04580.
  UDP-glucose <=> UDP-alpha-D-galactose (R00291, EC 5.1.3.2). Catalysed by UDP-glucose 4-epimerase: galE (F7R28_01685), galE (F7R28_10040).
  alpha-D-Glucose 6-phosphate <=> D-Fructose 6-phosphate (R13199, EC 5.3.1.9). Catalysed by glucose-6-phosphate isomerase: F7R28_20525.
  N-Acetyl-D-glucosamine => N-Acetyl-alpha-D-glucosamine 1-phosphate. N-Acetyl-D-glucosamine + ATP <=> N-Acetyl-alpha-D-glucosamine 1-phosphate + ADP (R08968, EC 2.7.1.162, 2.7.1.-). Catalysed by N-acetylmuramate 1-kinase: F7R28_02415.

Modules complete in this genome
  CMP-KDO biosynthesis, ribulose-5P => CMP-KDO (M00063)
  ADP-LDmanHep biosynthesis, sedoheptulose-7P => ADP-LDmanHep (M00064)
  dTDP-L-Rha biosynthesis, Glc-1P => dTDP-L-Rha (M00793)
  UDP-GlcNAc biosynthesis, prokaryotes, Fru-6P => UDP-GlcNAc (M00909)
  UDP-MurNAc biosynthesis, Fru-6P => UDP-MurNAc (M00995)
  GDP-L-Fuc biosynthesis, GDP-Man => GDP-L-Fuc (M01016)
  UDP-QuiNAc biosynthesis, UDP-GlcNAc => UDP-QuiNAc (M01009)
  UDP-MurNAc biosynthesis, anhMurNAc => UDP-MurNAc (M00996)
  GDP-Man biosynthesis, Fru-6P => GDP-Man (M01000)
  dTDP-Qui4NAc biosynthesis, Glc-1P => dTDP-Qui4NAc (M01026)
